One subsystem of Lactobacillus plantarum strain 43-3 (Tjmoutinho/Lactobacillus), a genome-scale metabolic model of Lactiplantibacillus plantarum: 8 reactions and 6 genes.
The model file names no subsystems; reactions are grouped by the subsystem or pathway that their identifiers have in BiGG, VMH, KEGG or MetaCyc, so a group may be only a fragment of its pathway.

1. D-ribulose 5-phosphate formate-lyase (L-3,4-dihydroxybutan-2-one 4-phosphate-forming), EC 4.1.99.12
   D-Ribulose5-phosphate => Formate + H+ + 3-4-dihydroxy-2-butanone4-phosphate  (cytosol)
   Genes: 1590_._191_._peg_._416 and 1590_._191_._peg_._416

2. 5-amino-6-(D-ribitylamino)uracil butanedionetransferase, EC 2.5.1.78
   4--1-D-Ribitylamino-5-aminouracil + 3-4-dihydroxy-2-butanone4-phosphate <=> 2 H2O + Phosphate + H+ + 6-7-Dimethyl-8--1-D-ribityllumazine  (cytosol)
   Genes: 1590_._191_._peg_._415

3. 6,7-Dimethyl-8-(1-D-ribityl)lumazine:6,7-dimethyl-8-(1-D-ribityl)lumazine 2,3-butanediyltransferase, EC 2.5.1.9
   H+ + 2 6-7-Dimethyl-8--1-D-ribityllumazine => Riboflavin + 4--1-D-Ribitylamino-5-aminouracil  (cytosol)
   Genes: 1590_._191_._peg_._417

4. ATP:riboflavin 5'-phosphotransferase, EC 2.7.1.26
   ATP + Riboflavin <=> ADP + FMN + H+  (cytosol)
   Genes: (1590_._191_._peg_._2597 or 1590_._191_._peg_._2839) and (1590_._191_._peg_._2597 or 1590_._191_._peg_._2839)

5. ATP:FMN adenylyltransferase, EC 2.7.7.2
   ATP + FMN => PPi + FAD  (cytosol)
   Genes: (1590_._191_._peg_._2597 or 1590_._191_._peg_._2839) and (1590_._191_._peg_._2597 or 1590_._191_._peg_._2839)

6. GTP 7,8-8,9-dihydrolase (diphosphate-forming), EC 3.5.4.25
   3 H2O + GTP => PPi + Formate + 3 H+ + 2,5-Diamino-6-(5'-phosphoribosylamino)-4-pyrimidineone  (cytosol)
   Genes: 1590_._191_._peg_._416

7. 2,5-Diamino-6-hydroxy-4-(5-phosphoribosylamino)-pyrimidine 2-aminohydrolase, EC 3.5.4.26
   H2O + H+ + 2,5-Diamino-6-(5'-phosphoribosylamino)-4-pyrimidineone => NH3 + 5-Amino-6--5-phosphoribosylaminouracil  (cytosol)
   Genes: 1590_._191_._peg_._418 and 1590_._191_._peg_._418

8. 5-amino-6-(5-phosphoribitylamino)uracil:NADP+ 1'-oxidoreductase, EC 1.1.1.193
   NADP + 5-Amino-6--5-phosphoribitylaminouracil <=> NADPH + H+ + 5-Amino-6--5-phosphoribosylaminouracil  (cytosol)
   Genes: 1590_._191_._peg_._418 or 1590_._191_._peg_._418

Genes: 1590_._191_._peg_._416, 1590_._191_._peg_._2597, 1590_._191_._peg_._2839, 1590_._191_._peg_._415, 1590_._191_._peg_._417, 1590_._191_._peg_._418

Subsystem: Riboflavin metabolism